1263835.4 (emmamglass/Bacterial_Pathogens_GENRE_Database): Methane metabolism
Organism: Mycoplasmoides pneumoniae MAC
5 reactions and 6 genes.
The model file names no subsystems; reactions are grouped by the subsystem or pathway that their identifiers have in BiGG, VMH, KEGG or MetaCyc, so a group may be only a fragment of its pathway.
Identifiers like mpm:MPNA5760 are KEGG genes, often of other species, which seem to stand in for this genome's matching genes.

- H4MPT + L-Serine ⇌ 5,10-Methylenetetrahydromethanopterin + H2O + Glycine in the cytosol. 5,10-methylenetetrahydromethanopterin:glycine hydroxymethyltransferase (EC 2.1.2.-, 2.1.2.1), encoded by mpm:MPNA5760.
- Coenzyme F420 + ATP + L-Glutamate → 5-O-({[(2S)-1-{[(1S)-1-carboxylato-4-{[(1S)-1-carboxylato-4-{[(1S)-1,3-dicarboxylatopropyl]amino}-4-oxobutyl]amino}-4-oxobutyl]amino}-1-oxopropan-2-yl]oxy}phosphinato)-1-deoxy-1-(8-hydroxy-2,4-dioxo-2H-pyrimido[4,5-b]quinolin-3-id-10(4H)-yl)-D-ribitol + ADP + Phosphate + H+ in the cytosol. L-glutamate:coenzyme gamma-F420-2 (ADP-forming) (EC 6.3.2.32), encoded by anr:Ana3638_16390 or pbut:DTO10_04465.
- Glycerone-phosphate + Glyceraldehyde3-phosphate ⇌ D-fructose-1,6-bisphosphate in the cytosol. Fructose-Bisphosphate Aldolase, Putative (EC 4.1.2.13), encoded by mpm:MPNA0250.
- ATP + D-fructose-6-phosphate ⇌ ADP + H+ + D-fructose-1,6-bisphosphate in the cytosol. Phosphofructokinase (EC 2.7.1.11), encoded by mpn:MPN302.
- S-(Hydroxymethyl)glutathione + NAD ⇌ S-Formylglutathione + NADH + H+ in the cytosol. RXN-2962 (EC 1.-.-.-, 1.1.1.284), encoded by phb:HYN04_09505.

Genes: mpm:MPNA5760, anr:Ana3638_16390, pbut:DTO10_04465, mpm:MPNA0250, phb:HYN04_09505, mpn:MPN302